Fatty acid synthesis in Campylobacter showae CSUNSWCD
Subsystem of AGORA2 Campylobacter showae CSUNSWCD, a genome-scale metabolic model of Campylobacter showae CSUNSWCD, version 2.01. It holds 103 reactions and 7 genes.

reaction | equation | compartment | EC | gene rule | PMID
enoyl-[acyl-carrier-protein] reductase (NADH) (n-C10:0) | H+ + NADH + trans-Dec-2-enoyl-[acyl-carrier protein] → Decanoyl-ACP (n-C10:0ACP) + NAD+ | cytosol | 1.3.1.9 | g.25852.CDS.847 | -
3-oxoacyl-[acyl-carrier-protein] synthase (n-C12:0) | Decanoyl-ACP (n-C10:0ACP) + H+ + Malonyl-[acyl-carrier protein] → 3-Oxododecanoyl-[acyl-carrier protein] + acyl carrier protein + CO2 | cytosol | 2.3.1.41 | g.25852.CDS.184 and g.25852.CDS.1593 | -
3-oxoacyl-[acyl-carrier-protein] reductase (n-C12:0) | 3-Oxododecanoyl-[acyl-carrier protein] + H+ + NADPH ⇌ (R)-3-Hydroxydodecanoyl-[acyl-carrier protein] + NADP+ | cytosol | 1.1.1.100 | g.25852.CDS.939 or g.25852.CDS.886 | -
Fatty-acyl-ACP synthase (n-C14:0ACP), reversed | acyl carrier protein + CO2 + H2O + Myristoyl-ACP (n-C14:0ACP) + 2 NADP+ → Dodecanoyl-ACP (n-C12:0ACP) + 3 H+ + Malonyl-[acyl-carrier protein] + 2 NADPH | cytosol | - | - | -
3-oxoacyl-[acyl-carrier-protein] synthase (n-C14:0) | Dodecanoyl-ACP (n-C12:0ACP) + H+ + Malonyl-[acyl-carrier protein] → 3-Oxotetradecanoyl-[acyl-carrier protein] + acyl carrier protein + CO2 | cytosol | 2.3.1.41 | g.25852.CDS.1593 and g.25852.CDS.184 | -
3-oxoacyl-[acyl-carrier-protein] reductase (n-C14:0) | 3-Oxotetradecanoyl-[acyl-carrier protein] + H+ + NADPH ⇌ (R)-3-Hydroxytetradecanoyl-[acyl-carrier protein] + NADP+ | cytosol | 1.1.1.100 | g.25852.CDS.886 or g.25852.CDS.939 | -
3-oxoacyl-[acyl-carrier-protein] synthase (n-C10:0) | H+ + Malonyl-[acyl-carrier protein] + Octanoyl-ACP (n-C8:0ACP) → 3-Oxodecanoyl-[acyl-carrier protein] + acyl carrier protein + CO2 | cytosol | 2.3.1.41 | g.25852.CDS.184 and g.25852.CDS.1593 | -
3-oxoacyl-[acyl-carrier-protein] reductase (n-C10:0) | 3-Oxodecanoyl-[acyl-carrier protein] + H+ + NADPH ⇌ (R)-3-Hydroxydecanoyl-[acyl-carrier protein] + NADP+ | cytosol | 1.1.1.100 | g.25852.CDS.886 or g.25852.CDS.939 | -
10-methyl-undecanoyl-ACPmalonyl-[acyl-carrier-protein] C-acyltransferase (decarboxylating) | 10-methyl-undecanoyl-ACP + H+ + Malonyl-[acyl-carrier protein] → 12-methyl-3-oxo-tridecanoyl-ACP + acyl carrier protein + CO2 | cytosol | 2.3.1.41 | g.25852.CDS.1593 and g.25852.CDS.184 | -
12-methyl-3-oxo-tridecanoyl-ACPNADP+ oxidoreductase | 12-methyl-3-oxo-tridecanoyl-ACP + H+ + NADPH ⇌ 12-methyl-3-hydroxy-tridecanoyl-ACP + NADP+ | cytosol | 1.1.1.100 | g.25852.CDS.886 or g.25852.CDS.939 | -
10-methyl-dodecanoyl-ACPmalonyl-[acyl-carrier-protein] C-acyltransferase (decarboxylating) | 10-methyl-dodecanoyl-ACP + H+ + Malonyl-[acyl-carrier protein] → 12-methyl-3-oxo-tetra-decanoyl-ACP + acyl carrier protein + CO2 | cytosol | 2.3.1.41 | g.25852.CDS.184 and g.25852.CDS.1593 | -
12-methyl-3-oxo-tetra-decanoyl-ACPNADP+ oxidoreductase | 12-methyl-3-oxo-tetra-decanoyl-ACP + H+ + NADPH ⇌ 12-methyl-3-hydroxy-tetra-decanoyl-ACP + NADP+ | cytosol | 1.1.1.100 | g.25852.CDS.939 or g.25852.CDS.886 | -
12-methyl-3-hydroxy-tetra-decanoyl-ACP hydro-lyase | 12-methyl-3-hydroxy-tetra-decanoyl-ACP → 12-methyl-trans-tetra-dec-2-enoyl-ACP + H2O | cytosol | 4.2.1.59 | - | -
12-methyl-trans-tetra-dec-2-enoyl-ACPNAD+ oxidoreductase (A-specific) | 12-methyl-trans-tetra-dec-2-enoyl-ACP + H+ + NADH → 12-methyl-tetra-decanoyl-ACP + NAD+ | cytosol | 1.3.1.9 | g.25852.CDS.847 | -
12-methyl-tetra-decanoyl-ACPmalonyl-[acyl-carrier-protein] C-acyltransferase (decarboxylating) | 12-methyl-tetra-decanoyl-ACP + H+ + Malonyl-[acyl-carrier protein] → 14-methyl-3-oxo-hexa-decanoyl-ACP + acyl carrier protein + CO2 | cytosol | 2.3.1.41 | g.25852.CDS.1593 and g.25852.CDS.184 | -
14-methyl-3-oxo-hexa-decanoyl-ACPNADP+ oxidoreductase | 14-methyl-3-oxo-hexa-decanoyl-ACP + H+ + NADPH ⇌ 14-methyl-3-hydroxy-hexa-decanoyl-ACP + NADP+ | cytosol | 1.1.1.100 | g.25852.CDS.939 or g.25852.CDS.886 | -
14-methyl-3-hydroxy-hexa-decanoyl-ACP hydro-lyase | 14-methyl-3-hydroxy-hexa-decanoyl-ACP → 14-methyl-trans-hexa-dec-2-enoyl-ACP + H2O | cytosol | 4.2.1.59 | - | -
14-methyl-trans-hexa-dec-2-enoyl-ACPNAD+ oxidoreductase (A-specific) | 14-methyl-trans-hexa-dec-2-enoyl-ACP + H+ + NADH → 14-methyl-hexa-decanoyl-ACP + NAD+ | cytosol | 1.3.1.9 | g.25852.CDS.847 | -
11-methyl-dodecanoyl-ACPmalonyl-[acyl-carrier-protein] C-acyltransferase (decarboxylating) | 11-methyl-dodecanoyl-ACP + H+ + Malonyl-[acyl-carrier protein] → 13-methyl-3-oxo-tetra-decanoyl-ACP + acyl carrier protein + CO2 | cytosol | 2.3.1.41 | g.25852.CDS.1593 and g.25852.CDS.184 | -
13-methyl-3-oxo-tetra-decanoyl-ACPNADP+ oxidoreductase | 13-methyl-3-oxo-tetra-decanoyl-ACP + H+ + NADPH ⇌ 13-methyl-3-hydroxy-tetra-decanoyl-ACP + NADP+ | cytosol | 1.1.1.100 | g.25852.CDS.939 or g.25852.CDS.886 | -
13-methyl-3-hydroxy-tetra-decanoyl-ACP hydro-lyase | 13-methyl-3-hydroxy-tetra-decanoyl-ACP → 13-methyl-trans-tetra-dec-2-enoyl-ACP + H2O | cytosol | 4.2.1.59 | - | -
13-methyl-trans-tetra-dec-2-enoyl-ACPNAD+ oxidoreductase (A-specific) | 13-methyl-trans-tetra-dec-2-enoyl-ACP + H+ + NADH → 13-methyl-tetra-decanoyl-ACP + NAD+ | cytosol | 1.3.1.9 | g.25852.CDS.847 | -
13-methyl-tetra-decanoyl-ACPmalonyl-[acyl-carrier-protein] C-acyltransferase (decarboxylating) | 13-methyl-tetra-decanoyl-ACP + H+ + Malonyl-[acyl-carrier protein] → 15-methyl-3-oxo-hexa-decanoyl-ACP + acyl carrier protein + CO2 | cytosol | 2.3.1.41 | g.25852.CDS.184 and g.25852.CDS.1593 | -
15-methyl-3-oxo-hexa-decanoyl-ACPNADP+ oxidoreductase | 15-methyl-3-oxo-hexa-decanoyl-ACP + H+ + NADPH ⇌ 15-methyl-3-hydroxy-hexa-decanoyl-ACP + NADP+ | cytosol | 1.1.1.100 | g.25852.CDS.886 or g.25852.CDS.939 | -
15-methyl-3-hydroxy-hexa-decanoyl-ACP hydro-lyase | 15-methyl-3-hydroxy-hexa-decanoyl-ACP → 15-methyl-trans-hexa-dec-2-enoyl-ACP + H2O | cytosol | 4.2.1.59 | - | -
15-methyl-trans-hexa-dec-2-enoyl-ACPNAD+ oxidoreductase (A-specific) | 15-methyl-trans-hexa-dec-2-enoyl-ACP + H+ + NADH → 15-methyl-hexa-decanoyl-ACP + NAD+ | cytosol | 1.3.1.9 | g.25852.CDS.847 | -
12-methyl-tridecanoyl-ACPmalonyl-[acyl-carrier-protein] C-acyltransferase (decarboxylating) | 12-methyl-tridecanoyl-ACP + H+ + Malonyl-[acyl-carrier protein] → 14-methyl-3-oxo-pentadecanoyl-ACP + acyl carrier protein + CO2 | cytosol | 2.3.1.41 | g.25852.CDS.184 and g.25852.CDS.1593 | -
14-methyl-3-oxo-pentadecanoyl-ACPNADP+ oxidoreductase | 14-methyl-3-oxo-pentadecanoyl-ACP + H+ + NADPH ⇌ 14-methyl-3-hydroxy-pentadecanoyl-ACP + NADP+ | cytosol | 1.1.1.100 | g.25852.CDS.886 or g.25852.CDS.939 | -
3-oxoacyl-[acyl-carrier-protein] synthase (n-C16:0) | H+ + Malonyl-[acyl-carrier protein] + Myristoyl-ACP (n-C14:0ACP) → 3-Oxohexadecanoyl-[acyl-carrier protein] + acyl carrier protein + CO2 | cytosol | 2.3.1.41 | g.25852.CDS.1593 and g.25852.CDS.184 | -
3-oxoacyl-[acyl-carrier-protein] reductase (n-C16:0) | 3-Oxohexadecanoyl-[acyl-carrier protein] + H+ + NADPH ⇌ R-3-hydroxypalmitoyl-[acyl-carrier protein] + NADP+ | cytosol | 1.1.1.100 | g.25852.CDS.886 or g.25852.CDS.939 | -
3-oxoacyl-[acyl-carrier-protein] synthase (n-C18:0) | H+ + Malonyl-[acyl-carrier protein] + Palmitoyl-ACP (n-C16:0ACP) → 3-Oxooctadecanoyl-[acyl-carrier protein] + acyl carrier protein + CO2 | cytosol | 2.3.1.41 | g.25852.CDS.1593 and g.25852.CDS.184 | -
3-oxoacyl-[acyl-carrier-protein] reductase (n-C18:0) | 3-Oxooctadecanoyl-[acyl-carrier protein] + H+ + NADPH ⇌ (R)-3-Hydroxyoctadecanoyl-[acyl-carrier protein] + NADP+ | cytosol | 1.1.1.100 | g.25852.CDS.939 or g.25852.CDS.886 | -
2-methylpropionyl-ACPmalonyl-[acyl-carrier-protein] C-acyltransferase (decarboxylating) | 2-methylpropionyl-ACP,isobutyryl-ACP + H+ + Malonyl-[acyl-carrier protein] → 4-methyl-3-oxo-pentanoyl-ACP + acyl carrier protein + CO2 | cytosol | 2.3.1.41 | g.25852.CDS.1593 and g.25852.CDS.184 | -
4-methyl-3-oxo-pentanoyl-ACPNADP+ oxidoreductase | 4-methyl-3-oxo-pentanoyl-ACP + H+ + NADPH ⇌ 4-methyl-3-hydroxy-pentanoyl-ACP + NADP+ | cytosol | 1.1.1.100 | g.25852.CDS.939 or g.25852.CDS.886 | -
3-methylbutanoyl-ACPmalonyl-[acyl-carrier-protein] C-acyltransferase (decarboxylating) | 3-methylbutanoyl-ACP,isovaleryl-ACP + H+ + Malonyl-[acyl-carrier protein] → 5-methyl-3-oxo-hexanoyl-ACP + acyl carrier protein + CO2 | cytosol | 2.3.1.41 | g.25852.CDS.184 and g.25852.CDS.1593 | -
5-methyl-3-oxo-hexanoyl-ACPNADP+ oxidoreductase | 5-methyl-3-oxo-hexanoyl-ACP + H+ + NADPH ⇌ 5-methyl-3-hydroxy-hexanoyl-ACP + NADP+ | cytosol | 1.1.1.100 | g.25852.CDS.886 or g.25852.CDS.939 | -
5-methyl-3-hydroxy-hexanoyl-ACP hydro-lyase | 5-methyl-3-hydroxy-hexanoyl-ACP → 5-methyl-trans-hex-2-enoyl-ACP + H2O | cytosol | 4.2.1.59 | - | -
5-methyl-trans-hex-2-enoyl-ACPNAD+ oxidoreductase (A-specific) | 5-methyl-trans-hex-2-enoyl-ACP + H+ + NADH → 5-methyl-hexanoyl-ACP + NAD+ | cytosol | 1.3.1.9 | g.25852.CDS.847 | -
5-methyl-hexanoyl-ACPmalonyl-[acyl-carrier-protein] C-acyltransferase (decarboxylating) | 5-methyl-hexanoyl-ACP + H+ + Malonyl-[acyl-carrier protein] → 7-methyl-3-oxo-octanoyl-ACP + acyl carrier protein + CO2 | cytosol | 2.3.1.41 | g.25852.CDS.184 and g.25852.CDS.1593 | -
7-methyl-3-oxo-octanoyl-ACPNADP+ oxidoreductase | 7-methyl-3-oxo-octanoyl-ACP + H+ + NADPH ⇌ 7-methyl-3-hydroxy-octanoyl-ACP + NADP+ | cytosol | 1.1.1.100 | g.25852.CDS.939 or g.25852.CDS.886 | -
7-methyl-3-hydroxy-octanoyl-ACP hydro-lyase | 7-methyl-3-hydroxy-octanoyl-ACP → 7-methyl-trans-oct-2-enoyl-ACP + H2O | cytosol | 4.2.1.59 | - | -
7-methyl-trans-oct-2-enoyl-ACPNAD+ oxidoreductase (A-specific) | 7-methyl-trans-oct-2-enoyl-ACP + H+ + NADH → 7-methyl-octanoyl-ACP + NAD+ | cytosol | 1.3.1.9 | g.25852.CDS.847 | -
7-methyl-octanoyl-ACPmalonyl-[acyl-carrier-protein] C-acyltransferase (decarboxylating) | 7-methyl-octanoyl-ACP + H+ + Malonyl-[acyl-carrier protein] → 9-methyl-3-oxo-decanoyl-ACP + acyl carrier protein + CO2 | cytosol | 2.3.1.41 | g.25852.CDS.1593 and g.25852.CDS.184 | -
9-methyl-3-oxo-decanoyl-ACPNADP+ oxidoreductase | 9-methyl-3-oxo-decanoyl-ACP + H+ + NADPH ⇌ 9-methyl-3-hydroxy-decanoyl-ACP + NADP+ | cytosol | 1.1.1.100 | g.25852.CDS.886 or g.25852.CDS.939 | -
9-methyl-3-hydroxy-decanoyl-ACP hydro-lyase | 9-methyl-3-hydroxy-decanoyl-ACP → 9-methyl-trans-dec-2-enoyl-ACP + H2O | cytosol | 4.2.1.59 | - | -
9-methyl-trans-dec-2-enoyl-ACPNAD+ oxidoreductase (A-specific) | 9-methyl-trans-dec-2-enoyl-ACP + H+ + NADH → 9-methyl-decanoyl-ACP + NAD+ | cytosol | 1.3.1.9 | g.25852.CDS.847 | -
9-methyl-decanoyl-ACPmalonyl-[acyl-carrier-protein] C-acyltransferase (decarboxylating) | 9-methyl-decanoyl-ACP + H+ + Malonyl-[acyl-carrier protein] → 11-methyl-3-oxo-dodecanoyl-ACP + acyl carrier protein + CO2 | cytosol | 2.3.1.41 | g.25852.CDS.184 and g.25852.CDS.1593 | -
11-methyl-3-oxo-dodecanoyl-ACPNADP+ oxidoreductase | 11-methyl-3-oxo-dodecanoyl-ACP + H+ + NADPH ⇌ 11-methyl-3-hydroxy-dodecanoyl-ACP + NADP+ | cytosol | 1.1.1.100 | g.25852.CDS.886 or g.25852.CDS.939 | -
11-methyl-3-hydroxy-dodecanoyl-ACP hydro-lyase | 11-methyl-3-hydroxy-dodecanoyl-ACP → 11-methyl-trans-dodec-2-enoyl-ACP + H2O | cytosol | 4.2.1.59 | - | -
11-methyl-trans-dodec-2-enoyl-ACPNAD+ oxidoreductase (A-specific) | 11-methyl-trans-dodec-2-enoyl-ACP + H+ + NADH → 11-methyl-dodecanoyl-ACP + NAD+ | cytosol | 1.3.1.9 | g.25852.CDS.847 | -
4-methyl-3-oxo-hexanoyl-ACPmalonyl-[acyl-carrier-protein] C-acyltransferase (decarboxylating) | 2-methylbutanoyl-ACP,2-methylbutyryl-ACP + H+ + Malonyl-[acyl-carrier protein] → 4-methyl-3-oxo-hexanoyl-ACP + acyl carrier protein + CO2 | cytosol | 2.3.1.41 | g.25852.CDS.184 and g.25852.CDS.1593 | -
4-methyl-3-oxo-hexanoyl-ACPNADP+ oxidoreductase | 4-methyl-3-oxo-hexanoyl-ACP + H+ + NADPH ⇌ 4-methyl-3-hydroxy-hexanoyl-ACP + NADP+ | cytosol | 1.1.1.100 | g.25852.CDS.886 or g.25852.CDS.939 | -
4-methyl-3-hydroxy-hexanoyl-ACP hydro-lyase | 4-methyl-3-hydroxy-hexanoyl-ACP → 4-methyl-trans-hex-2-enoyl-ACP + H2O | cytosol | 4.2.1.59 | - | -
4-methyl-trans-hex-2-enoyl-ACPNAD+ oxidoreductase (A-specific) | 4-methyl-trans-hex-2-enoyl-ACP + H+ + NADH → 4-methyl-hexanoyl-ACP + NAD+ | cytosol | 1.3.1.9 | g.25852.CDS.847 | -
4-methyl-hexanoyl-ACPmalonyl-[acyl-carrier-protein] C-acyltransferase (decarboxylating) | 4-methyl-hexanoyl-ACP + H+ + Malonyl-[acyl-carrier protein] → 6-methyl-3-oxo-octanoyl-ACP + acyl carrier protein + CO2 | cytosol | 2.3.1.41 | g.25852.CDS.1593 and g.25852.CDS.184 | -
6-methyl-3-oxo-octanoyl-ACPNADP+ oxidoreductase | 6-methyl-3-oxo-octanoyl-ACP + H+ + NADPH ⇌ 6-methyl-3-hydroxy-octanoyl-ACP + NADP+ | cytosol | 1.1.1.100 | g.25852.CDS.939 or g.25852.CDS.886 | -
6-methyl-3-hydroxy-octanoyl-ACP hydro-lyase | 6-methyl-3-hydroxy-octanoyl-ACP → 6-methyl-trans-oct-2-enoyl-ACP + H2O | cytosol | 4.2.1.59 | - | -
6-methyl-trans-oct-2-enoyl-ACPNAD+ oxidoreductase (A-specific) | 6-methyl-trans-oct-2-enoyl-ACP + H+ + NADH → 6-methyl-octanoyl-ACP + NAD+ | cytosol | 1.3.1.9 | g.25852.CDS.847 | -
6-methyl-octanoyl-ACPmalonyl-[acyl-carrier-protein] C-acyltransferase (decarboxylating) | 6-methyl-octanoyl-ACP + H+ + Malonyl-[acyl-carrier protein] → 8-methyl-3-oxo-decanoyl-ACP + acyl carrier protein + CO2 | cytosol | 2.3.1.41 | g.25852.CDS.184 and g.25852.CDS.1593 | -
8-methyl-3-oxo-decanoyl-ACPNADP+ oxidoreductase | 8-methyl-3-oxo-decanoyl-ACP + H+ + NADPH ⇌ 8-methyl-3-hydroxy-decanoyl-ACP + NADP+ | cytosol | 1.1.1.100 | g.25852.CDS.886 or g.25852.CDS.939 | -
8-methyl-3-hydroxy-decanoyl-ACP hydro-lyase | 8-methyl-3-hydroxy-decanoyl-ACP → 8-methyl-trans-dec-2-enoyl-ACP + H2O | cytosol | 4.2.1.59 | - | -
8-methyl-trans-dec-2-enoyl-ACPNAD+ oxidoreductase (A-specific) | 8-methyl-trans-dec-2-enoyl-ACP + H+ + NADH → 8-methyl-decanoyl-ACP + NAD+ | cytosol | 1.3.1.9 | g.25852.CDS.847 | -
8-methyl-decanoyl-ACPmalonyl-[acyl-carrier-protein] C-acyltransferase (decarboxylating) | 8-methyl-decanoyl-ACP + H+ + Malonyl-[acyl-carrier protein] → 10-methyl-3-oxo-dodecanoyl-ACP + acyl carrier protein + CO2 | cytosol | 2.3.1.41 | g.25852.CDS.1593 and g.25852.CDS.184 | -
10-methyl-3-oxo-dodecanoyl-ACPNADP+ oxidoreductase | 10-methyl-3-oxo-dodecanoyl-ACP + H+ + NADPH ⇌ 10-methyl-3-hydroxy-dodecanoyl-ACP + NADP+ | cytosol | 1.1.1.100 | g.25852.CDS.939 or g.25852.CDS.886 | -
10-methyl-3-hydroxy-dodecanoyl-ACP hydro-lyase | 10-methyl-3-hydroxy-dodecanoyl-ACP → 10-methyl-trans-dodec-2-enoyl-ACP + H2O | cytosol | 4.2.1.59 | - | -
10-methyl-trans-dodec-2-enoyl-ACPNAD+ oxidoreductase (A-specific) | 10-methyl-trans-dodec-2-enoyl-ACP + H+ + NADH → 10-methyl-dodecanoyl-ACP + NAD+ | cytosol | 1.3.1.9 | g.25852.CDS.847 | -
4-methyl-pentanoyl-ACPmalonyl-[acyl-carrier-protein] C-acyltransferase (decarboxylating) | 4-methyl-pentanoyl-ACP + H+ + Malonyl-[acyl-carrier protein] → 6-methyl-3-oxo-heptanoyl-ACP + acyl carrier protein + CO2 | cytosol | 2.3.1.41 | g.25852.CDS.184 and g.25852.CDS.1593 | -
6-methyl-3-oxo-heptanoyl-ACPNADP+ oxidoreductase | 6-methyl-3-oxo-heptanoyl-ACP + H+ + NADPH ⇌ 6-methyl-3-hydroxy-heptanoyl-ACP + NADP+ | cytosol | 1.1.1.100 | g.25852.CDS.939 or g.25852.CDS.886 | -
3-oxoacyl-[acyl-carrier-protein] synthase (n-C6:0) | Butyryl-ACP (n-C4:0ACP) + H+ + Malonyl-[acyl-carrier protein] → 3-Oxohexanoyl-[acyl-carrier protein] + acyl carrier protein + CO2 | cytosol | 2.3.1.41 | g.25852.CDS.1593 and g.25852.CDS.184 | -
3-oxoacyl-[acyl-carrier-protein] reductase (n-C6:0) | 3-Oxohexanoyl-[acyl-carrier protein] + H+ + NADPH ⇌ (R)-3-Hydroxyhexanoyl-[acyl-carrier protein] + NADP+ | cytosol | 1.1.1.100 | g.25852.CDS.939 or g.25852.CDS.886 | -
6-methyl-heptanoyl-ACPmalonyl-[acyl-carrier-protein] C-acyltransferase (decarboxylating) | 6-methyl-heptanoyl-ACP + H+ + Malonyl-[acyl-carrier protein] → 8-methyl-3-oxo-nonanoyl-ACP + acyl carrier protein + CO2 | cytosol | 2.3.1.41 | g.25852.CDS.1593 and g.25852.CDS.184 | -
8-methyl-3-oxo-nonanoyl-ACPNADP+ oxidoreductase | 8-methyl-3-oxo-nonanoyl-ACP + H+ + NADPH ⇌ 8-methyl-3-hydroxy-nonanoyl-ACP + NADP+ | cytosol | 1.1.1.100 | g.25852.CDS.886 or g.25852.CDS.939 | -
3-oxoacyl-[acyl-carrier-protein] synthase (n-C8:0) | H+ + Hexanoyl-ACP (n-C6:0ACP) + Malonyl-[acyl-carrier protein] → 3-Oxooctanoyl-[acyl-carrier protein] + acyl carrier protein + CO2 | cytosol | 2.3.1.41 | g.25852.CDS.184 and g.25852.CDS.1593 | -
3-oxoacyl-[acyl-carrier-protein] reductase (n-C8:0) | 3-Oxooctanoyl-[acyl-carrier protein] + H+ + NADPH ⇌ (R)-3-Hydroxyoctanoyl-[acyl-carrier protein] + NADP+ | cytosol | 1.1.1.100 | g.25852.CDS.939 or g.25852.CDS.886 | -
8-methyl-nonanoyl-ACPmalonyl-[acyl-carrier-protein] C-acyltransferase (decarboxylating) | 8-methyl-nonanoyl-ACP + H+ + Malonyl-[acyl-carrier protein] → 10-methyl-3-oxo-undecanoyl-ACP + acyl carrier protein + CO2 | cytosol | 2.3.1.41 | g.25852.CDS.184 and g.25852.CDS.1593 | -
10-methyl-3-oxo-undecanoyl-ACPNADP+ oxidoreductase | 10-methyl-3-oxo-undecanoyl-ACP + H+ + NADPH ⇌ 10-methyl-3-hydroxy-undecanoyl-ACP + NADP+ | cytosol | 1.1.1.100 | g.25852.CDS.886 or g.25852.CDS.939 | -
beta-ketoacyl-ACP synthase | Acetyl-ACP + H+ + Malonyl-[acyl-carrier protein] → acyl carrier protein + Acetoacetyl-ACP + CO2 | cytosol | 2.3.1.41 | g.25852.CDS.184 and g.25852.CDS.1593 | -
3-oxoacyl-[acyl-carrier-protein] reductase (n-C4:0) | Acetoacetyl-ACP + H+ + NADPH ⇌ (3R)-3-Hydroxyacyl-[acyl-carrier protein] + NADP+ | cytosol | 1.1.1.100 | g.25852.CDS.886 or g.25852.CDS.939 | -
10-methyl-trans-undec-2-enoyl-ACPNAD+ oxidoreductase (A-specific) | 10-methyl-trans-undec-2-enoyl-ACP + H+ + NADH → 10-methyl-undecanoyl-ACP + NAD+ | cytosol | 1.3.1.9 | g.25852.CDS.847 | -
enoyl-[acyl-carrier-protein] reductase (NADH) (n-C12:0) | H+ + NADH + trans-Dodec-2-enoyl-[acyl-carrier protein] → Dodecanoyl-ACP (n-C12:0ACP) + NAD+ | cytosol | 1.3.1.9 | g.25852.CDS.847 | -
enoyl-[acyl-carrier-protein] reductase (NADH) (n-C12:1) | H+ + NADH + trans-3-cis-5-dodecenoyl-[acyl-carrier protein] → cis-dodec-5-enoyl-[acyl-carrier protein] (n-C12:1) + NAD+ | cytosol | 1.3.1.9 | - | -
12-methyl-trans-tridec-2-enoyl-ACPNAD+ oxidoreductase (A-specific) | 12-methyl-trans-tridec-2-enoyl-ACP + H+ + NADH → 12-methyl-tridecanoyl-ACP + NAD+ | cytosol | 1.3.1.9 | g.25852.CDS.847 | -
enoyl-[acyl-carrier-protein] reductase (NADH) (n-C14:0) | H+ + NADH + trans-Tetradec-2-enoyl-[acyl-carrier protein] → Myristoyl-ACP (n-C14:0ACP) + NAD+ | cytosol | 1.3.1.9 | g.25852.CDS.847 | -
14-methyl-trans-pentadec-2-enoyl-ACPNAD+ oxidoreductase (A-specific) | 14-methyl-trans-pentadec-2-enoyl-ACP + H+ + NADH → 14-methyl-pentadecanoyl-ACP + NAD+ | cytosol | 1.3.1.9 | g.25852.CDS.847 | -
enoyl-[acyl-carrier-protein] reductase (NADH) (n-C16:0) | H+ + NADH + trans-Hexadec-2-enoyl-[acyl-carrier protein] → NAD+ + Palmitoyl-ACP (n-C16:0ACP) | cytosol | 1.3.1.9 | g.25852.CDS.847 | -
enoyl-[acyl-carrier-protein] reductase (NADH) (n-C18:0) | H+ + NADH + trans-octadec-2-enoyl-[acyl-carrier protein] → NAD+ + Octadecanoyl-ACP (n-C18:0ACP) | cytosol | 1.3.1.9 | g.25852.CDS.847 | -
enoyl-[acyl-carrier-protein] reductase (NADH) (n-C4:0) | But-2-enoyl-[acyl-carrier protein] + H+ + NADH → Butyryl-ACP (n-C4:0ACP) + NAD+ | cytosol | 1.3.1.9 | g.25852.CDS.847 | -
4-methyl-trans-pent-2-enoyl-ACPNAD+ oxidoreductase (A-specific) | 4-methyl-trans-pent-2-enoyl-ACP + H+ + NADH → 4-methyl-pentanoyl-ACP + NAD+ | cytosol | 1.3.1.9 | g.25852.CDS.847 | -
enoyl-[acyl-carrier-protein] reductase (NADH) (n-C6:0) | H+ + NADH + trans-Hex-2-enoyl-[acyl-carrier protein] → Hexanoyl-ACP (n-C6:0ACP) + NAD+ | cytosol | 1.3.1.9 | g.25852.CDS.847 | -
6-methyl-trans-hept-2-enoyl-ACPNAD+ oxidoreductase (A-specific) | 6-methyl-trans-hept-2-enoyl-ACP + H+ + NADH → 6-methyl-heptanoyl-ACP + NAD+ | cytosol | 1.3.1.9 | g.25852.CDS.847 | -
enoyl-[acyl-carrier-protein] reductase (NADH) (n-C8:0) | H+ + NADH + trans-Oct-2-enoyl-[acyl-carrier protein] → NAD+ + Octanoyl-ACP (n-C8:0ACP) | cytosol | 1.3.1.9 | g.25852.CDS.847 | -
8-methyl-trans-non-2-enoyl-ACPNAD+ oxidoreductase (A-specific) | 8-methyl-trans-non-2-enoyl-ACP + H+ + NADH → 8-methyl-nonanoyl-ACP + NAD+ | cytosol | 1.3.1.9 | g.25852.CDS.847 | -
fatty-acid--CoA ligase (tetradecanoate) | ATP + CoA + tetradecanoate (n-C14:0) ⇌ AMP + Diphosphate + Tetradecanoyl-CoA (n-C14:0CoA) | cytosol | - | g.25852.CDS.542 or g.25852.CDS.1774 | -
C160 Fatty Acid Activation | ATP + CoA + Hexadecanoate (n-C16:0) → AMP + Palmitoyl-CoA (n-C16:0CoA) + Diphosphate | cytosol | 6.2.1.3 | g.25852.CDS.1774 or g.25852.CDS.542 | -
Fatty-Acid- Coenzyme A Ligase (Hexadecenoate) | ATP + CoA + Hexadecenoate (n-C16:1) ⇌ AMP + Hexadecenoyl-CoA (n-C16:1CoA) + Diphosphate | cytosol | - | g.25852.CDS.542 or g.25852.CDS.1774 | -
C180 Fatty Acid Activation | ATP + CoA + octadecanoate (n-C18:0) → AMP + Diphosphate + Stearoyl-CoA (n-C18:0CoA) | cytosol | 6.2.1.3 | g.25852.CDS.542 or g.25852.CDS.1774 | -
C181 Fatty Acid Activation | ATP + CoA + octadecenoate (n-C18:1) → AMP + Octadecenoyl-CoA (n-C18:1CoA) + Diphosphate | cytosol | 6.2.1.3 | g.25852.CDS.1774 or g.25852.CDS.542 | -
fatty-acid--CoA ligase (ANTEISO15) | ATP + CoA + Fatty acid (Anteiso-C15:0) ⇌ fa4coa,Anteiso-C15:0 CoA Anteisopentadecanoyl-CoA + AMP + Diphosphate | cytosol | 6.2.1.3 | g.25852.CDS.542 or g.25852.CDS.1774 | -
fatty-acid--CoA ligase (ANTEISO17) | ATP + CoA + Fatty acid (Anteiso-C17:0) ⇌ fa12coa,Anteiso-C17:0 CoA Anteisoheptadecanoyl-CoA + AMP + Diphosphate | cytosol | 6.2.1.3 | g.25852.CDS.542 or g.25852.CDS.1774 | -
fatty-acid--CoA ligase (ISO14) | ATP + CoA + Fatty acid (Iso-C14:0) ⇌ AMP + fa1coa,Iso-C14:0 CoA Isotetradecanoyl-CoA + Diphosphate | cytosol | 6.2.1.3 | g.25852.CDS.1774 or g.25852.CDS.542 | -
fatty-acid--CoA ligase (ISO15) | ATP + CoA + Fatty acid (Iso-C15:0) ⇌ AMP + fa3coa,Iso-C15:0 CoA Isopentadecanoyl-CoA + Diphosphate | cytosol | 6.2.1.3 | g.25852.CDS.542 or g.25852.CDS.1774 | -
fatty-acid--CoA ligase (ISO16) | ATP + CoA + Fatty acid (iso-C16:0) ⇌ AMP + fa6coa,Iso-C16:0 CoA Isohexadecanoyl-CoA + Diphosphate | cytosol | 6.2.1.3 | g.25852.CDS.542 or g.25852.CDS.1774 | -
fatty-acid--CoA ligase (ISO17) | ATP + CoA + Fatty acid (Iso-C17:0) ⇌ AMP + fa11coa, Iso-C17:0 CoA Isoheptadecanoyl-CoA + Diphosphate | cytosol | 6.2.1.3 | g.25852.CDS.542 or g.25852.CDS.1774 | -

Genes: g.25852.CDS.886, g.25852.CDS.939, g.25852.CDS.184, g.25852.CDS.1593, g.25852.CDS.847, g.25852.CDS.542, g.25852.CDS.1774